O-glycan degradation in Escherichia coli KTE16
Subsystem of AGORA2 Escherichia coli KTE16, a genome-scale metabolic model of Escherichia coli KTE16, version 2.01. It holds 5 reactions and 2 genes.

1. GD1b synthase (GD1BS)
   CMP-N-acetyl-beta-neuraminate(2-) + ganglioside GM1 <=> CMP + GD1b + proton  (cytosol)
   Genes: WCY_RS18590

2. GD2 synthase (GD2S)
   N-Acetyl-D-galactosaminyl-1,4-beta-N-acetylneuraminyl-2,3-alpha-D- galactosyl-1,4-beta-D-glucosylceramide + CMP-N-acetyl-beta-neuraminate(2-) <=> CMP + GD2 + proton  (cytosol)
   Genes: WCY_RS18590

3. GQ1 synthase (GQ1S)
   CMP-N-acetyl-beta-neuraminate(2-) + GT1a <=> CMP + GQ1 + proton  (cytosol)
   Genes: WCY_RS18590

4. GT1b synthase (GT1BS)
   CMP-N-acetyl-beta-neuraminate(2-) + N-acetylneuraminosyl-D-galactosyl-N-acetyl-D-galactosaminyl-(N-acetylneuraminosyl)-D-galactosyl-D-glucosylceramide dianion <=> CMP + GT1b + proton  (cytosol)
   Genes: WCY_RS18590

5. Sialidase, Cytosol (Neu2) (NEU23)
   GT1b + Water => N-acetylneuraminate + GD1b  (cytosol)
   Genes: WP_000871488.1

Genes: WCY_RS18590, WP_000871488.1